One subsystem of bin99.mdl (vicru93/Community-scale-metabolic-modelling-in-AD), a genome-scale metabolic model of an organism or community that the file does not name: 11 reactions and 29 genes.
The model file names no subsystems; reactions are grouped by the subsystem or pathway that their identifiers have in BiGG, VMH, KEGG or MetaCyc, so a group may be only a fragment of its pathway.

reaction | equation | compartment | EC | gene rule | PMID
CDPglucose 4,6-hydro-lyase | CDP-glucose => H2O + CDP-4-dehydro-6-deoxy-D-glucose | cytosol | 4.2.1.45 | bin99.fa_assembly.RAST.CDS.2104 and bin99.fa_assembly.RAST.CDS.2104_mRNA | -
N-Acetylneuraminate pyruvate-lyase (N-acetyl-D-mannosamine-forming) | Neu5Ac <=> Pyruvate + N-Acetyl-D-mannosamine | cytosol | 5.1.3.8, 2.7.1.59, 4.2.1.66, 4.1.3.3 | bin99.fa_assembly.RAST.CDS.1329_mRNA and bin99.fa_assembly.RAST.CDS.1329 | -
N-Acetyl-D-glucosamine-6-phosphate amidohydrolase | H2O + N-Acetyl-D-glucosamine 6-phosphate <=> Acetate + D-Glucosamine phosphate | cytosol | 3.5.1.25 | bin99.fa_assembly.RAST.CDS.1520_mRNA and bin99.fa_assembly.RAST.CDS.246_mRNA and bin99.fa_assembly.RAST.CDS.1520 and bin99.fa_assembly.RAST.CDS.246 | -
D-glucosamine-6-phosphate aminohydrolase (ketol isomerizing) | H2O + D-Glucosamine phosphate => NH3 + D-fructose-6-phosphate | cytosol | 3.5.99.6 | bin99.fa_assembly.RAST.CDS.1326_mRNA and bin99.fa_assembly.RAST.CDS.63_mRNA and bin99.fa_assembly.RAST.CDS.1326 and bin99.fa_assembly.RAST.CDS.63 | -
D-Glucosamine 1-phosphate 1,6-phosphomutase | D-Glucosamine1-phosphate <=> D-Glucosamine phosphate | cytosol | 5.4.2.10 | bin99.fa_assembly.RAST.CDS.1221_mRNA and bin99.fa_assembly.RAST.CDS.1221 | -
UDP-N-acetylmuramate:NADP+ oxidoreductase | NADP + UDP-MurNAc <=> NADPH + H+ + UDP-N-acetylglucosamine enolpyruvate | cytosol | 1.3.1.98, 1.1.1.158 | (bin99.fa_assembly.RAST.CDS.792_mRNA and bin99.fa_assembly.RAST.CDS.792) or bin99.fa_assembly.RAST.CDS.792 | -
chitobiose N-acetylglucosaminohydrolase | H2O + Chitobiose => 2 N-Acetyl-D-glucosamine | cytosol | 3.2.1.52 | bin99.fa_assembly.RAST.CDS.183_mRNA and bin99.fa_assembly.RAST.CDS.183 | -
Acetyl-CoA:D-glucosamine-1-phosphate N-acetyltransferase | Acetyl-CoA + D-Glucosamine1-phosphate => CoA + H+ + N-Acetyl-D-glucosamine1-phosphate | cytosol | 2.3.1.157 | bin99.fa_assembly.RAST.CDS.1556 and bin99.fa_assembly.RAST.CDS.1173_mRNA and bin99.fa_assembly.RAST.CDS.1173 | -
UTP:N-acetyl-alpha-D-glucosamine-1-phosphate uridylyltransferase | UTP + N-Acetyl-D-glucosamine1-phosphate => PPi + UDP-N-acetylglucosamine | cytosol | 2.7.7.23 | bin99.fa_assembly.RAST.CDS.1556 and bin99.fa_assembly.RAST.CDS.1173_mRNA and bin99.fa_assembly.RAST.CDS.1173 | -
Phosphoenolpyruvate:UDP-N-acetyl-D-glucosamine 1-carboxyvinyl-transferase | UDP-N-acetylglucosamine + Phosphoenolpyruvate => Phosphate + UDP-N-acetylglucosamine enolpyruvate | cytosol | 2.5.1.7 | bin99.fa_assembly.RAST.CDS.2051_mRNA and bin99.fa_assembly.RAST.CDS.2165 and bin99.fa_assembly.RAST.CDS.2165_mRNA and bin99.fa_assembly.RAST.CDS.1998_mRNA and bin99.fa_assembly.RAST.CDS.2051 and bin99.fa_assembly.RAST.CDS.1998 | -
UDP-N-acetyl-D-glucosamine:NAD+ 6-oxidoreductase | H2O + 2 NAD + UDP-N-acetylglucosamine <=> 2 NADH + 3 H+ + UDP-N-acetyl-D-glucosaminouronate | cytosol | 1.1.1.136 | bin99.fa_assembly.RAST.CDS.60_mRNA and bin99.fa_assembly.RAST.CDS.60 | -

Genes: bin99.fa_assembly.RAST.CDS.2104, bin99.fa_assembly.RAST.CDS.2104_mRNA, bin99.fa_assembly.RAST.CDS.1329_mRNA, bin99.fa_assembly.RAST.CDS.1329, bin99.fa_assembly.RAST.CDS.1520_mRNA, bin99.fa_assembly.RAST.CDS.246_mRNA, bin99.fa_assembly.RAST.CDS.1520, bin99.fa_assembly.RAST.CDS.246, bin99.fa_assembly.RAST.CDS.1326_mRNA, bin99.fa_assembly.RAST.CDS.63_mRNA, bin99.fa_assembly.RAST.CDS.1326, bin99.fa_assembly.RAST.CDS.63, bin99.fa_assembly.RAST.CDS.792_mRNA, bin99.fa_assembly.RAST.CDS.792, bin99.fa_assembly.RAST.CDS.2051_mRNA, bin99.fa_assembly.RAST.CDS.2165, bin99.fa_assembly.RAST.CDS.2165_mRNA, bin99.fa_assembly.RAST.CDS.1998_mRNA, bin99.fa_assembly.RAST.CDS.2051, bin99.fa_assembly.RAST.CDS.1998, bin99.fa_assembly.RAST.CDS.183_mRNA, bin99.fa_assembly.RAST.CDS.183, bin99.fa_assembly.RAST.CDS.60_mRNA, bin99.fa_assembly.RAST.CDS.60, bin99.fa_assembly.RAST.CDS.1556, bin99.fa_assembly.RAST.CDS.1173_mRNA, bin99.fa_assembly.RAST.CDS.1173, bin99.fa_assembly.RAST.CDS.1221_mRNA, bin99.fa_assembly.RAST.CDS.1221

Subsystem: Amino sugar and nucleotide sugar metabolism